RA10 (SystemsBioinformatics/pub-data): reductive acetyl coenzyme A pathway I (homoacetogenic bacteria)
Organism: Pseudomonas putida KT2440
4 reactions and 4 genes.

1. 5,10-methylenetetrahydrofolate:NADP+ oxidoreductase;methylenetetrahydrofolate dehydrogenase;NADP-dependent methylenetetrahydrofolate dehydrogenase;NADP-dependent methylene tetrahydrofolate dehydrogenase;NADP+-dependent methylenetetrahydrofolate dehydrogenase (METHYLENETHFDEHYDROG-NADP-RXN), EC 1.5.1.5
   (-)CH2H4folate + NADP+ ⇌ 5-10-METHENYL-THF-GLU-N + NADPH  (system)
   Genes: PP_1945 or PP_2265

2. 5,10-methenyl-tetrahydropteroyl-[gamma-Glu] 5-hydrolase (decyclizing);methenyl tetrahydrofolate cyclohydrolase;5,10-methenyltetrahydrofolate 5-hydrolase (decyclizing);methenyltetrahydrofolate cyclohydrolase (METHENYLTHFCYCLOHYDRO-RXN), EC 3.5.4.9
   5-10-METHENYL-THF-GLU-N + H2O ⇌ FORMYL-THF-GLU-N + H+  (system)
   Genes: PP_1945 or PP_2265

3. 5,10-methylenetetrahydrofolate reductase;methylene tetrahydrofolate reductase (1.5.1.20-RXN), EC 1.5.1.20
   (-)CH2H4folate + NADH + H+ → 5-METHYL-THF-GLU-N + NAD+  (system)
   Genes: PP_4977

4. NADP-dependent formate dehydrogenase (FORMATE-DEHYDROGENASE-NADP+-RXN), EC 1.2.1.43
   formate + NADP+ ⇌ CO2 + NADPH  (system)
   Genes: PP_2185